One subsystem of 570508.6 (emmamglass/Bacterial_Pathogens_GENRE_Database), a genome-scale metabolic model of Helicobacter pylori P12: 17 reactions and 18 genes.
The model file names no subsystems; reactions are grouped by the subsystem or pathway that their identifiers have in BiGG, VMH, KEGG or MetaCyc, so a group may be only a fragment of its pathway.
Identifiers like psyc:DABAL43B_1131 are KEGG genes, often of other species, which seem to stand in for this genome's matching genes.

- L-Glutamate + Glyoxalate <-> 2-Oxoglutarate + Glycine in the cytosol. Glycine Transaminase (EC 2.6.1.4, 2.6.1.44), encoded by psyc:DABAL43B_1131.
- L-Serine + Tetrahydrofolate <-> 5-10-Methylenetetrahydrofolate + H2O + Glycine in the cytosol. 5,10-Methylenetetrahydrofolate:glycine hydroxymethyltransferase (EC 2.1.2.1), encoded by rto:RTO_23720 or hpp:HPP12_0183.
- Glyoxalate + L-Serine <-> Hydroxypyruvate + Glycine in the cytosol. Serine--Glyoxylate Aminotransferase (EC 2.6.1.45), encoded by psyc:DABAL43B_1131.
- Pyruvate + L-Serine <-> L-Alanine + Hydroxypyruvate in the cytosol. Serine--Pyruvate Aminotransferase (EC 2.6.1.51), encoded by psyc:DABAL43B_1131.
- Glycerate + NAD <-> NADH + H+ + Hydroxypyruvate in the cytosol. D-Glycerate Dehydrogenase (EC 1.1.1.26, 1.1.1.29, 1.1.1.81), encoded by heo:C694_00470.
- Creatine + H2O -> Sarcosine + Urea in the cytosol. Creatine amidinohydrolase (EC 3.5.3.3), encoded by djj:COP05_06865 or mamo:A6B35_32655.
- L-Homoserine + NAD <-> NADH + H+ + L-Aspartate4-semialdehyde in the cytosol. Homoserine Dehydrogenase (EC 1.1.1.3), encoded by hpp:HPP12_0829.
- 4-Phospho-L-aspartate + NADPH + H+ <-> L-Aspartate4-semialdehyde + NADP + Phosphate in the cytosol. Aspartate-Semialdehyde Dehydrogenase (EC 1.2.1.11), encoded by kci:CKCE_0405 or hpp:HPP12_1155.
- NADP + L-Homoserine <-> NADPH + H+ + L-Aspartate4-semialdehyde in the cytosol. Homoserine Dehydrogenase (EC 1.1.1.3), encoded by hpp:HPP12_0829.
- ATP + L-Homoserine -> ADP + H+ + O-Phospho-L-homoserine in the cytosol. ATP:L-homoserine O-phosphotransferase (EC 2.7.1.39), encoded by hpp:HPP12_0394.
- O-Phospho-L-homoserine + H2O -> L-Threonine + Phosphate in the cytosol. O-Phospho-L-homoserine phospho-lyase (adding water) (EC 4.2.3.1, 4.2.99.2), encoded by hpp:HPP12_0100.
- NAD + 3-Phosphoglycerate <-> 3-Phosphonooxypyruvate + NADH + H+ in the cytosol. Phosphoglycerate Dehydrogenase (EC 1.1.1.95), encoded by hpp:HPP12_1023.
- ATP + L-Aspartate <-> ADP + 4-Phospho-L-aspartate in the cytosol. Aspartate Kinase (EC 2.7.2.4), encoded by hpp:HPP12_1195.
- phosphoserine + H2O -> Phosphate + L-Serine in the cytosol. L-O-Phosphoserine phosphohydrolase (EC 3.1.3.3), encoded by hpp:HPP12_0665.
- L-Serine -> Pyruvate + NH3 in the cytosol. L-Serine Ammonia-Lyase (EC 4.2.1.13, 4.3.1.17, 4.3.1.19), encoded by hpp:HPP12_0130.
- CDP-diacylglycerol + L-Serine <-> CMP + H+ + ps_BS in the cytosol. Cdp-Diacylglycerol:L-Serine 3-Phosphatidyltransferase (EC 2.7.8.8), encoded by hhq:HPSH169_02065.
- L-Serine + Indoleglycerol phosphate <-> H2O + L-Tryptophan + Glyceraldehyde3-phosphate in the cytosol. Tryptophan Synthase (EC 4.2.1.20), encoded by hpp:HPP12_1243 or hpp:HPP12_1244.

Subsystem: Glycine, serine and threonine metabolism